fucose degradation in an organism or community that the file does not name
Subsystem of BH (cumbof/muODE), a genome-scale metabolic model of an organism or community that the file does not name. It holds 3 reactions and 12 genes.

1. L-fucose aldose-ketose-isomerase (rxn02263_c0), EC 5.3.1.25
   L-Fucose <=> L-Fuculose  (cytosol)
   Genes: CP136423_1_1342

2. ATP:L-fuculose 1-phosphotransferase (rxn02319_c0), EC 2.7.1.51
   ATP + L-Fuculose => H+ + ADP + L-Fuculose1-phosphate  (cytosol)
   Genes: CP136423_1_1113 or CP136423_1_1344 or CP136423_1_1454 or CP136423_1_3072 or CP136423_1_3100 or CP136423_1_3200 or CP136423_1_3206 or CP136423_1_463

3. L-Fuculose-1-phosphate lactaldehyde-lyase (rxn01620_c0), EC 4.1.2.17
   L-Fuculose1-phosphate <=> Glycerone-phosphate + L-Lactaldehyde  (cytosol)
   Genes: CP136423_1_3207 or CP136423_1_3362 or CP136423_1_953